L-tryptophan degradation VI (via tryptamine) in an organism or community that the file does not name
Subsystem of Mada106 (Talon-Jost/SynCom), a genome-scale metabolic model of an organism or community that the file does not name. It holds 18 reactions and 1 gene.

1. Tryptamine:oxygen oxidoreductase(deaminating)(flavin-containing) (rxn01564_c0), EC 1.4.3.4, 1.4.3.9
   H2O + O2 + Tryptamine => H2O2 + NH3 + Indoleacetaldehyde  (cytosol)
   Genes: gnl_DSMZ_unitig_0_quiver_consensus_1225161_1226444
   KEGG R02173; MetaNetX MNXR104952

2. Tyramine:oxygen oxidoreductase(deaminating)(flavin-containing) (rxn01715_c0), EC 1.4.3.4, 1.4.3.9
   H2O + O2 + Tyramine => H2O2 + NH3 + 4-Hydroxyphenylacetaldehyde  (cytosol)
   Genes: gnl_DSMZ_unitig_0_quiver_consensus_1225161_1226444
   KEGG R02382; MetaNetX MNXR104996

3. Aminoacetone:oxygen oxidoreductase(deaminating)(flavin-containing) (rxn01833_c0), EC 1.4.3.4, 1.4.3.9
   H2O + O2 + Aminoacetone => H2O2 + NH3 + 2-Oxopropanal  (cytosol)
   Genes: gnl_DSMZ_unitig_0_quiver_consensus_1225161_1226444
   KEGG R02529; MetaNetX MNXR95149

4. 4-[(1R)-2-Amino-1-hydroxyethyl]-1,2-benzenediol:oxygen oxidoreductase(deaminating)(flavin-containing) (rxn01836_c0), EC 1.4.3.4, 1.4.3.9
   H2O + O2 + Arterenol => H2O2 + NH3 + 3,4-Dihydroxymandelaldehyde  (cytosol)
   Genes: gnl_DSMZ_unitig_0_quiver_consensus_1225161_1226444
   KEGG R02532; MetaNetX MNXR94988

5. Phenethylamine:oxygen oxidoreductase (deaminating) (rxn01903_c0), EC 1.4.3.4, 1.4.3.9
   H2O + O2 + Phenethylamine => H2O2 + NH3 + alpha-Tolualdehyde  (cytosol)
   Genes: gnl_DSMZ_unitig_0_quiver_consensus_1225161_1226444
   KEGG R02613; MetaNetX MNXR102461

6. 5-Hydroxytryptamine:oxygen oxidoreductase(deaminating)(flavin-containing) (rxn02081_c0), EC 1.4.3.4, 1.4.3.9
   H2O + O2 + Serotonin => H2O2 + NH3 + 5-Hydroxyindoleacetaldehyde  (cytosol)
   Genes: gnl_DSMZ_unitig_0_quiver_consensus_1225161_1226444
   KEGG R02908; MetaNetX MNXR95082

7. 4-[(1R)-1-Hydroxy-2-(methylamino)ethyl]-1,2-benzenediol:oxygen oxidoreductase(deaminating)(flavin-containing) (rxn02087_c0), EC 1.4.3.4, 1.4.3.9
   H2O + O2 + L-Adrenaline => H2O2 + Methanamine + 3,4-Dihydroxymandelaldehyde  (cytosol)
   Genes: gnl_DSMZ_unitig_0_quiver_consensus_1225161_1226444
   KEGG R02919; MetaNetX MNXR107825

8. N-Acetylputrescine:oxygen oxidoreductase(deaminating)(flavin-containing) (rxn02826_c0), EC 1.4.3.4, 1.4.3.9
   H2O + O2 + N-Acetylputrescine => H2O2 + NH3 + N4-Acetylaminobutanal  (cytosol)
   Genes: gnl_DSMZ_unitig_0_quiver_consensus_1225161_1226444
   KEGG R04025; MetaNetX MNXR95900

9. 4-(2-Aminoethyl)-1,2-benzenediol:oxygen oxidoreductase(deaminating)(flavin-containing) (rxn02993_c0), EC 1.4.3.4, 1.4.3.9
   H2O + O2 + Dopamine => H2O2 + NH3 + Protocatechuatealdehyde  (cytosol)
   Genes: gnl_DSMZ_unitig_0_quiver_consensus_1225161_1226444
   KEGG R04300; MetaNetX MNXR94989

10. N-Methylhistamine:oxygen oxidoreductase (deaminating) (copper-containing) (rxn03195_c0), EC 1.4.3.4, 1.4.3.9
   H2O + O2 + 3-Methylhistamine => H2O2 + NH3 + Methylimidazoleacetaldehyde  (cytosol)
   Genes: gnl_DSMZ_unitig_0_quiver_consensus_1225161_1226444
   KEGG R04674; MetaNetX MNXR109037

11. 3-Methoxytyramine:oxygen oxidoreductase (deaminating) (copper-containing) (rxn03342_c0), EC 1.4.3.4, 1.4.3.9
   H2O + O2 + 3-Methoxytyramine => H2O2 + NH3 + 3-Methoxy-4-hydroxyphenylacetaldehyde  (cytosol)
   Genes: gnl_DSMZ_unitig_0_quiver_consensus_1225161_1226444
   KEGG R04890; MetaNetX MNXR94931

12. L-Normetanephrine:oxygen oxidoreductase (deaminating) (copper-containing) (rxn03345_c0), EC 1.4.3.4, 1.4.3.9
   H2O + O2 + L-Normetanephrine => H2O2 + NH3 + 3-Methoxy-4-hydroxyphenylglycolaldehyde  (cytosol)
   Genes: gnl_DSMZ_unitig_0_quiver_consensus_1225161_1226444
   KEGG R04893; MetaNetX MNXR109198

13. L-Metanephrine:oxygen oxidoreductase (deaminating) (flavin-containing) (rxn03346_c0), EC 1.4.3.4, 1.4.3.9
   H2O + O2 + L-Metanephrine => H2O2 + Methanamine + 3-Methoxy-4-hydroxyphenylglycolaldehyde  (cytosol)
   Genes: gnl_DSMZ_unitig_0_quiver_consensus_1225161_1226444
   KEGG R04894; MetaNetX MNXR109199

14. 3-Hydroxykynurenamine:oxygen oxidoreductase(deaminating)(flavin-containing) (rxn03358_c0), EC 1.4.3.4, 1.4.3.9
   O2 + 3-Hydroxykynurenamine => H2O2 + NH3 + Quinoline-4,8-diol  (cytosol)
   Genes: gnl_DSMZ_unitig_0_quiver_consensus_1225161_1226444
   KEGG R04907; MetaNetX MNXR94907

15. 5-Hydroxykynurenamine:oxygen oxidoreductase(deaminating)(flavin-containing) (rxn03359_c0), EC 1.4.3.4, 1.4.3.9
   O2 + 5-Hydroxykynurenamine => H2O2 + NH3 + Quinoline-4,6-diol  (cytosol)
   Genes: gnl_DSMZ_unitig_0_quiver_consensus_1225161_1226444

16. didemethylcitalopram:oxygen oxidoreductase(deaminating)(flavin-containing) (rxn11875_c0), EC 1.4.3.4, 1.4.3.9
   H2O + O2 + Didemethylcitalopram => H2O2 + NH3 + Citalopram aldehyde  (cytosol)
   Genes: gnl_DSMZ_unitig_0_quiver_consensus_1225161_1226444
   KEGG R08348; MetaNetX MNXR97217

17. Citalopram:oxygen oxidoreductase(deaminating)(flavin-containing) (rxn12038_c0), EC 1.4.3.4, 1.4.3.9
   H2O + O2 + Citalopram => H2O2 + Citalopram aldehyde + (CH3)2NH  (cytosol)
   Genes: gnl_DSMZ_unitig_0_quiver_consensus_1225161_1226444
   KEGG R08346; MetaNetX MNXR111897

18. Demethylcitalopram:oxygen oxidoreductase(deaminating)(flavin-containing) (rxn12039_c0), EC 1.4.3.4, 1.4.3.9
   H2O + O2 + Demethylcitalopram => H2O2 + Methanamine + Citalopram aldehyde  (cytosol)
   Genes: gnl_DSMZ_unitig_0_quiver_consensus_1225161_1226444
   KEGG R08347; MetaNetX MNXR111898